Pathway: Sulfur cycle - Lactococcus lactis subsp. lactis Il1403
KEGG pathway lla01320
Organism: Lactococcus lactis subsp. lactis Il1403 (Prokaryotes > Bacteria > Bacilli > Lactococcus)
Derived from the reference map by orthology, which does not show that the pathway is active here.
Class: Pathway map

Sulfur is one of the six most common chemical elements CHNOPS that constitute living organisms. This map shows a biogeochemical cycle of sulfur compounds and how different microorganisms are responsible for chemical transformations under different environments including atmospheric, hydrospheric and lithospheric environments. Details of chemical reactions and responsible enzymes are shown in map00920 for Sulfur metabolism. Here chemical transformations are represented by KEGG modules, including sulfur reduction from elemental sulfur to hydrogen sulfide by sulfur-reducing bacteria and archaea, sulfide oxidation from hydrogen sulfide to elemental sulfur by sulfur-oxidizing phototrophs, sulfur oxidataion from thiosulfate to sulfate by sulfur-oxidizing chemotrophs, dissimilatory sulfate reduction by sulfate-reducing bacteria and archaea, and assimilatory sulfate reduction by both prokaryotes and eukaryotes excluding animals.

## Reactions
Hydrogen sulfide => L-Cysteine. O-Acetyl-L-serine + Hydrogen sulfide <=> L-Cysteine + Acetate (R00897, EC 2.5.1.47). Catalysed by cysteine synthase: cysM (L0088), cysK (L0089).

## Modules complete in this genome
Cysteine biosynthesis, serine => cysteine (M00021)
